One subsystem of AGORA2 Escherichia coli P0299917 8, a genome-scale metabolic model of Escherichia coli P0299917 8, version 2.01: 12 reactions and 11 genes.

- 3-methyl-2-oxobutanoate + Water + 5,10-Methylenetetrahydrofolate -> 2-Dehydropantoate + 5,6,7,8-Tetrahydrofolate in the cytosol. 3-methyl-2-oxobutanoate hydroxymethyltransferase (EC 2.1.2.11), encoded by 1116054.3.660.peg.
- 2-Dehydropantoate + proton + Nicotinamide adenine dinucleotide phosphate - reduced -> Nicotinamide adenine dinucleotide phosphate + (R)-Pantoate in the cytosol. 2-dehydropantoate 2-reductase (EC 1.1.1.169), encoded by 1116054.3.1045.peg.
- beta-alanine + ATP + (R)-Pantoate -> AMP + proton + (R)-Pantothenate + Diphosphate in the cytosol. pantothenate synthase (EC 6.3.2.1), encoded by 1116054.3.659.peg.
- ATP + (R)-Pantothenate -> D-4-Phosphopantothenate + ADP + proton in the cytosol. Pantothenate Kinase (EC 2.7.1.33), encoded by 1116054.3.325_7.peg or 1116054.3.3804_7.peg.
- D-4-Phosphopantothenate + ATP + L-cysteine -> N-((R)-4-Phosphopantothenoyl)-L-cysteine + AMP + proton + Diphosphate in the cytosol. Phosphopantothenate-Cysteine Ligase (EC 6.3.2.-, 6.3.2.5), encoded by ECP02999178_RS23175.
- N-((R)-4-Phosphopantothenoyl)-L-cysteine + proton -> Carbon dioxide + Pantetheine 4-phosphate in the cytosol. Phosphopantothenoylcysteine Decarboxylase (EC 4.1.1.36), encoded by 1116054.3.4561.peg.
- ATP + proton + Pantetheine 4-phosphate -> Dephospho-CoA + Diphosphate in the cytosol. Phosphopantetheine Adenylyltransferase (Ec 2.7.7.3), encoded by 1116054.3.4556_15.peg.
- ATP + Dephospho-CoA -> ADP + Coenzyme A + proton in the cytosol. Dephospho Coenzyme A Kinase (EC 2.7.1.24), encoded by 1116054.3.625_12.peg.
- ATP + pantetheine <-> ADP + proton + Pantetheine 4-phosphate in the cytosol. ATP:Pantothenate 4-Phosphotransferase (EC 2.7.1.33), encoded by 1116054.3.325_7.peg or 1116054.3.3804_7.peg.
- D-4-Phosphopantothenate + CTP + L-cysteine -> N-((R)-4-Phosphopantothenoyl)-L-cysteine + CMP + proton + Diphosphate in the cytosol. (R)-4-Phosphopantothenate:L-Cysteine Ligase Ec:6.3.2.5, encoded by 1116054.3.4561.peg.
- apoprotein + Coenzyme A -> acyl carrier protein + proton + adenosine 3,5-bismonophosphate(4-) in the cytosol. acyl-carrier protein synthase (EC 2.7.8.7), encoded by ECP02999178_RS17430.
- acyl carrier protein + Water -> apoprotein + proton + Pantetheine 4-phosphate in the cytosol. [acyl-carrier-protein] phosphodiesterase (EC 3.1.4.14), encoded by ECP02999178_RS05280.

Genes: ECP02999178_RS17430, ECP02999178_RS05280, 1116054.3.625_12.peg, 1116054.3.1045.peg, 1116054.3.660.peg, 1116054.3.659.peg, 1116054.3.325_7.peg, 1116054.3.3804_7.peg, 1116054.3.4561.peg, ECP02999178_RS23175, 1116054.3.4556_15.peg

Subsystem: CoA synthesis